Model Exported from COBRA Toolbox (hongzhonglu/yeast_GEM_multi_omics_analysis): genome-scale metabolic model of Saccharomyces cerevisiae S288C
File BY4741_Unstressed_1784042189_BY84.xml in the GitHub repository hongzhonglu/yeast_GEM_multi_omics_analysis.

The model has 2585 reactions, 2226 metabolites and 750 genes. Metabolites by compartment: cytoplasm 2226.

Subsystems (reactions, genes):
- Exchange reaction: 273, 0
- Transport [c, e]: 203, 87
- SLIME reaction: 188, 0
- Glycerolipid metabolism: 168, 23
- Transport [c, m]: 107, 26
- Inositol phosphate metabolism: 94, 13
- Sphingoglycolipid metabolism: 82, 6
- Sphingolipid metabolism: 78, 9
- Transport [erm, lp]: 78, 0
- Transport [c, erm]: 72, 3
- Purine metabolism: 70, 37
- Glycerophospholipid metabolism: 69, 17
- Pyrimidine metabolism: 49, 23
- Transport [c, n]: 49, 0
- Transport [ce, erm]: 44, 0
- Transport [er, g]: 41, 1
- Transport [erm, vm]: 40, 0
- Transport [c, lp]: 34, 0
- Transport [c, ce]: 32, 5
- Transport [c, v]: 32, 7
- Steroid biosynthesis: 31, 17
- Transport [erm, mm]: 30, 0
- Glycine, serine and threonine metabolism: 27, 22
- Transport [c, er]: 27, 3
- Transport [c, p]: 26, 0
- tRNA metabolism: 24, 25
- Glycolysis / gluconeogenesis: 24, 41
- Transport [erm, gm]: 24, 0
- Terpenoid backbone biosynthesis: 23, 10
- Biosynthesis of unsaturated fatty acids: 23, 6
- Fatty acid ester pathway: 23, 19
- Cysteine and methionine metabolism: 21, 24
- Phenylalanine, tyrosine and tryptophan biosynthesis: 21, 14
- Arginine and proline metabolism: 20, 11
- Valine, leucine and isoleucine metabolism: 19, 10
- Complex alcohol metabolism: 16, 14
- Citrate cycle (TCA cycle): 16, 22
- Nicotinate and nicotinamide metabolism: 15, 17
- Pentose phosphate pathway: 15, 20
- Transport [c, g]: 14, 2
- Transport [c, mm]: 14, 0
- Sulfur metabolism: 13, 12
- Transport [c, vm]: 13, 0
- Porphyrin and chlorophyll metabolism: 12, 20
- Alanine, aspartate and glutamate metabolism: 11, 13
- Pyruvate metabolism: 11, 14
- N-glycan biosynthesis: 11, 21
- Histidine metabolism: 10, 7
- Riboflavin metabolism: 10, 12
- Pantothenate and coa biosynthesis: 10, 10
- Tryptophan metabolism: 10, 11
- Folate biosynthesis: 10, 9
- Glutathione metabolism: 10, 18
- Dipeptidases: 10, 2
- Arginine biosynthesis: 9, 8
- Tyrosine metabolism: 9, 7
- Oxidative phosphorylation: 9, 53
- Thiamine metabolism: 9, 6
- Growth: 9, 0
- Starch and sucrose metabolism: 8, 21
- Lysine metabolism: 8, 13
- One carbon pool by folate: 8, 5
- Fructose and mannose metabolism: 8, 9
- Fatty acid biosynthesis: 8, 9
- Transport [erm, n]: 8, 0
- Transport [vm, gm]: 8, 0
- Transport [vm, ce]: 8, 0
- Glyoxylate and dicarboxylate metabolism: 6, 2
- Transport [c, gm]: 6, 0
- Galactose metabolism: 5, 2
- Nitrogen metabolism: 5, 1
- Transport [erm, er]: 5, 1
- Transport [m, mm]: 5, 3
- Alternate carbon metabolism: 5, 1
- Transport [p, m]: 5, 0
- Butanoate metabolism: 4, 5
- Fatty acid degradation: 4, 2
- Phenylalanine metabolism: 4, 7
- Beta-alanine metabolism: 4, 3
- Ubiquinone and other terpenoid-quinone biosynthesis: 3, 0
- Amino sugar and nucleotide sugar metabolism: 3, 3
- Pentose and glucuronate interconversions: 3, 0
- Vitamin b6 metabolism: 2, 1
- C5-branched dibasic acid metabolism: 2, 0
- Taurine and hypotaurine metabolism: 2, 0
- Biotin metabolism: 1, 0
- Glycosylphosphatidylinositol (gpi)-anchor biosynthesis: 1, 2
- Transport [e, ce]: 1, 2
- Propanoate metabolism: 1, 0
- Transport [m, v]: 1, 2
- Superoxide metabolism: 1, 1

Biomass reaction biomass pseudoreaction: 55.3 ATP + 55.3 H2O + lipid + protein + carbohydrate + RNA + DNA + cofactor + ion => 55.3 ADP + biomass + 55.3 H+ + 55.3 phosphate